Fructose and mannose metabolism in Bacillus velezensis UCMB5036
Subsystem of AGORA2 Bacillus velezensis UCMB5036, a genome-scale metabolic model of Bacillus velezensis UCMB5036, version 2.01. It holds 8 reactions and 12 genes.

reaction | equation | compartment | EC | gene rule | PMID
D-Fructose 1-Phosphate D-Glyceraldehyde-3-Phosphate-Lyase | D-Fructose 1-phosphate <=> Dihydroxyacetone phosphate + D-Glyceraldehyde | cytosol | 4.1.2.13 | Bacillus_velezensis_UCMB5036__.RAST.CDS.3519 | -
Hexokinase (D-Mannose:ATP) | ATP + D-Mannose => ADP + H+ + D-Mannose 6-phosphate | cytosol | 2.7.1.1, 2.7.1.7 | - | -
Mannose-6-Phosphate Isomerase | D-Mannose 6-phosphate <=> D-Fructose 6-phosphate | cytosol | 5.3.1.8 | Bacillus_velezensis_UCMB5036__.RAST.CDS.3367 or Bacillus_velezensis_UCMB5036__.RAST.CDS.507 or Bacillus_velezensis_UCMB5036__.RAST.CDS.2488 or Bacillus_velezensis_UCMB5036__.RAST.CDS.3681 | -
mannitol-1-phosphate 5-dehydrogenase | D-Mannitol 1-phosphate + NAD+ <=> D-Fructose 6-phosphate + H+ + NADH | cytosol | 1.1.1.17 | Bacillus_velezensis_UCMB5036__.RAST.CDS.399 | -
Alpha-galactosidase (EC 3.2.1.22) | H2O + mannotriose (beta-1,4) <=> D-Galactose + Melibiose | cytosol | 3.2.1.22 | Bacillus_velezensis_UCMB5036__.RAST.CDS.2801 | -
D-Sorbitol Dehydrogenase (D-Fructose Producing) | NAD+ + D-glucitol => D-Fructose + H+ + NADH | cytosol | 1.1.1.14, 1.1.1.15 | Bacillus_velezensis_UCMB5036__.RAST.CDS.599 or Bacillus_velezensis_UCMB5036__.RAST.CDS.168 | -
Hexokinase (D-Fructose:ATP) | ATP + D-Fructose => ADP + D-Fructose 6-phosphate + H+ | cytosol | 2.7.1.1, 2.7.1.4 | Bacillus_velezensis_UCMB5036__.RAST.CDS.601 or Bacillus_velezensis_UCMB5036__.RAST.CDS.3680 | -
xylose isomerase | D-glucose <=> D-Fructose | cytosol | 5.3.1.5 | Bacillus_velezensis_UCMB5036__.RAST.CDS.1758 | -

Genes: Bacillus_velezensis_UCMB5036__.RAST.CDS.3519, Bacillus_velezensis_UCMB5036__.RAST.CDS.601, Bacillus_velezensis_UCMB5036__.RAST.CDS.3680, Bacillus_velezensis_UCMB5036__.RAST.CDS.399, Bacillus_velezensis_UCMB5036__.RAST.CDS.3367, Bacillus_velezensis_UCMB5036__.RAST.CDS.507, Bacillus_velezensis_UCMB5036__.RAST.CDS.2488, Bacillus_velezensis_UCMB5036__.RAST.CDS.3681, Bacillus_velezensis_UCMB5036__.RAST.CDS.2801, Bacillus_velezensis_UCMB5036__.RAST.CDS.599, Bacillus_velezensis_UCMB5036__.RAST.CDS.168, Bacillus_velezensis_UCMB5036__.RAST.CDS.1758